One subsystem of 13076.0 (lanl/friendlyNets), a genome-scale metabolic model of Globicatella sanguinis: 3 reactions and 3 genes.
The model file names no subsystems; reactions are grouped by the subsystem or pathway that their identifiers have in BiGG, VMH, KEGG or MetaCyc, so a group may be only a fragment of its pathway.

1. Protein-N(pai)-phosphohistidine:sugar N(pai)-phosphotransferase, EC 2.7.1.69
   L-Sorbose + Protein N-pros-phosphohistidine <=> L-Sorbose 1P + Protein histidine  (cytosol)
   Genes: WP_101813294.1

2. ATP:D-fructose-1-phosphate 6-phosphotransferase, EC 2.7.1.56
   ATP + D-fructose-1-phosphate => ADP + H+ + D-fructose-1,6-bisphosphate  (cytosol)
   Genes: WP_066124758.1

3. D-Fructose 1-phosphate D-glyceraldehyde-3-phosphate-lyase, EC 4.1.2.13
   D-fructose-1-phosphate <=> D-Glyceraldehyde + Glycerone-phosphate  (cytosol)
   Genes: WP_066126019.1

Subsystem: Fructose and mannose metabolism